Path2Models BMID000000140313: D-Glutamine and D-glutamate metabolism
Organism: Streptomyces bingchenggensis (strain BCW-1)
7 reactions and 37 genes.
The model assigns no subsystems; reactions are grouped by the KEGG pathway of their KEGG reaction, so a group may be only a fragment of its pathway. Arrows are two-way because the pipeline did not curate directions.

- H2O + L-glutamine zwitterion <-> NH4(+) + L-glutamate in the intracellular. L-Glutamine amidohydrolase (EC 1.4.1.13, 1.4.7.1, 3.5.1.2, 3.5.1.38, 4.3.3.6, 6.3.5.4, 6.3.5.5), encoded by SBI_03951 or SBI_01419 or SBI_02102 or SBI_02556 or SBI_07706 or SBI_07773 or MetaCyc_GHKA_953_MONOMER or MetaCyc_GHKA_1595_MONOMER or MetaCyc_GHKA_2364_MONOMER or MetaCyc_GHKA_2365_MONOMER or MetaCyc_GHKA_2405_MONOMER or MetaCyc_GHKA_2681_MONOMER or MetaCyc_GHKA_2685_MONOMER or MetaCyc_GHKA_2783_MONOMER or MetaCyc_GHKA_3974_MONOMER or MetaCyc_GHKA_8024_MONOMER or MetaCyc_GHKA_8025_MONOMER or MetaCyc_GHKA_8659_MONOMER or MetaCyc_GHKA_9629_MONOMER.
- H2O + NAD(+) + L-glutamate <-> H(+) + NADH(2-) + NH4(+) + 2-oxoglutarate in the intracellular. L-glutamate:NAD+ oxidoreductase (deaminating) (EC 1.4.1.2, 1.4.1.3, 1.4.1.4), encoded by SBI_06507 or SBI_07533 or SBI_00098 or SBI_05195 or SBI_07946 or SBI_07947 or SBI_09043 or MetaCyc_GHKA_917_MONOMER.
- H2O + NADP(+) + L-glutamate <-> H(+) + NH4(+) + 2-oxoglutarate + NADPH in the intracellular. L-Glutamate:NADP+ oxidoreductase (deaminating) (EC 1.4.1.13, 1.4.1.2, 1.4.1.3, 1.4.1.4), encoded by SBI_07533 or SBI_00098 or SBI_05195 or SBI_06507 or SBI_07946 or SBI_07947 or SBI_09043 or MetaCyc_GHKA_8024_MONOMER or MetaCyc_GHKA_8025_MONOMER or MetaCyc_GHKA_8659_MONOMER or MetaCyc_GHKA_98_MONOMER or MetaCyc_GHKA_5229_MONOMER or MetaCyc_GHKA_6570_MONOMER or MetaCyc_GHKA_7611_MONOMER.
- NH4(+) + D-glutamate <-> D-glutamine + H2O in the intracellular. D-Glutamine amidohydrolase (EC 3.5.1.2, 3.5.1.35, 3.5.1.38), encoded by SBI_03951.
- L-glutamate <-> D-glutamate in the intracellular. glutamate racemase (EC 5.1.1.3), encoded by SBI_09309 or MetaCyc_GHKA_9391_MONOMER.
- H(+) + ADP + phosphate + UDP-N-acetylmuramoyl-L-alanyl-D-glutamate(4-) <-> UDP-N-acetylmuramoyl-L-alaninate(3-) + ATP + D-glutamate in the intracellular. UDP-N-acetylmuramoyl-L-alanine:D-glutamate ligase(ADP-forming) (EC 6.3.2.9), encoded by SBI_07877 or MetaCyc_GHKA_7955_MONOMER.
- H(+) + UDP-N-acetylmuramoyl-L-alaninate(3-) + ADP + phosphate <-> ATP + L-alanine zwitterion + UDP-N-acetyl-alpha-D-muramate in the intracellular. UDP-N-acetylmuramate:L-alanine ligase (ADP-forming) (EC 6.3.2.8), encoded by SBI_03065 or MetaCyc_GHKA_3078_MONOMER.

Genes: SBI_06507, SBI_07533, SBI_00098, SBI_05195, SBI_07946, SBI_07947, SBI_09043, MetaCyc_GHKA_917_MONOMER, MetaCyc_GHKA_8024_MONOMER, MetaCyc_GHKA_8025_MONOMER, MetaCyc_GHKA_8659_MONOMER, MetaCyc_GHKA_98_MONOMER, MetaCyc_GHKA_5229_MONOMER, MetaCyc_GHKA_6570_MONOMER, MetaCyc_GHKA_7611_MONOMER, SBI_03951, SBI_01419, SBI_02102, SBI_02556, SBI_07706, SBI_07773, MetaCyc_GHKA_953_MONOMER, MetaCyc_GHKA_1595_MONOMER, MetaCyc_GHKA_2364_MONOMER, MetaCyc_GHKA_2365_MONOMER, MetaCyc_GHKA_2405_MONOMER, MetaCyc_GHKA_2681_MONOMER, MetaCyc_GHKA_2685_MONOMER, MetaCyc_GHKA_2783_MONOMER, MetaCyc_GHKA_3974_MONOMER, MetaCyc_GHKA_9629_MONOMER, SBI_03065, MetaCyc_GHKA_3078_MONOMER, SBI_07877, MetaCyc_GHKA_7955_MONOMER, SBI_09309, MetaCyc_GHKA_9391_MONOMER